Folate metabolism in Enterococcus faecium 7330446 2
Subsystem of AGORA2 Enterococcus faecium 7330446 2, a genome-scale metabolic model of Enterococcus faecium 7330446 2, version 2.01. It holds 11 reactions and 12 genes.

- meso-2,6-Diaminoheptanedioate + Water + Nicotinamide adenine dinucleotide phosphate <-> proton + L-2-Amino-6-oxopimelate + Nicotinamide adenine dinucleotide phosphate - reduced + Ammonium in the cytosol. Meso-diaminopimelate D-dehydrogenase (EC 1.4.1.16), encoded by 1157420.3.2301.peg.
- ATP + Dihydropteroate + L-glutamate -> ADP + 7,8-Dihydrofolate + proton + hydrogenphosphate in the cytosol. dihydrofolate synthase (EC 6.3.2.12), encoded by 1157420.3.266_11_19.peg.
- 7,8-Dihydrofolate + Nicotinamide adenine dinucleotide phosphate <-> Folate + Nicotinamide adenine dinucleotide phosphate - reduced in the cytosol. dihydrofolate reductase (EC 1.5.1.3), encoded by SE7_RS04585 or SE7_RS07380 or SE7_RS08055.
- 7,8-Dihydrofolate + proton + Nicotinamide adenine dinucleotide phosphate - reduced <-> Nicotinamide adenine dinucleotide phosphate + 5,6,7,8-Tetrahydrofolate in the cytosol. Dihydrofolate Reductase (EC 1.5.1.3), encoded by 1157420.3.1121_12.peg or 1157420.3.1728_12.peg or 1157420.3.1847_12.peg.
- ATP + L-glutamate + 5,6,7,8-Tetrahydrofolate -> ADP + proton + hydrogenphosphate + Tetrahydrofolyl-[Glu](2) in the cytosol. TetrahydrofolateL-glutamate gamma-ligase (ADP-forming) (EC 6.3.2.17), encoded by 1157420.3.266_11_19.peg.
- ATP + Formate + 5,6,7,8-Tetrahydrofolate -> 10-Formyltetrahydrofolate + ADP + hydrogenphosphate in the cytosol. Formate-Tetrahydrofolate Ligase (EC 6.3.2.17), encoded by SE7_RS06315.
- 10-Formyltetrahydrofolate + ATP + 4 L-glutamate -> 10-formyltetrahydrofolate-[Glu](5) + ADP + 3 Water + proton + hydrogenphosphate in the cytosol. Folylpolyglutamate Synthetase (10Fthf) (EC 6.3.2.17), encoded by SE7_RS13140 and SE7_RS13140.
- Water + 5,10-Methenyltetrahydrofolate <-> 10-Formyltetrahydrofolate + proton in the cytosol. Methenyltetrahydrofolate Cyclohydrolase (EC 3.5.4.9), encoded by SE7_RS06315 or (SE7_RS13830 and SE7_RS13830).
- 5-formyltetrahydrofolate(2-) + ATP -> ADP + 5,10-Methenyltetrahydrofolate + hydrogenphosphate in the cytosol. 5-Formethyltetrahydrofolate Cyclo-Ligase (EC 6.3.3.2), encoded by SE7_RS04610.
- 5,10-Methylenetetrahydrofolate + Nicotinamide adenine dinucleotide phosphate <-> 5,10-Methenyltetrahydrofolate + Nicotinamide adenine dinucleotide phosphate - reduced in the cytosol. Methylenetetrahydrofolate Dehydrogenase (NADP) (EC 1.5.1.5), encoded by SE7_RS13830 and SE7_RS13830.
- 5-Methyltetrahydrofolate + Nicotinamide adenine dinucleotide <-> 2 proton + 5,10-Methylenetetrahydrofolate + Nicotinamide adenine dinucleotide - reduced in the cytosol. 5-Methyltetrahydrofolate:NAD+ Oxidoreductase / Ec:1.5.1.20, no gene assigned.